One subsystem of agita_genomic (mishakula-group/Dechloromonas_agitata_GSM), a genome-scale metabolic model of an organism or community that the file does not name: 14 reactions and 10 genes.
The model file names no subsystems; reactions are grouped by the subsystem or pathway that their identifiers have in BiGG, VMH, KEGG or MetaCyc, so a group may be only a fragment of its pathway.

- ATP0 [agitata_c] + L-Glutamine0 [agitata_c] + H2O0 [agitata_c] + UTP0 [agitata_c] + 0.01 agitata_CTPS2_agitata_c upper bound [fraction_reaction] => ADP0 [agitata_c] + CTP0 [agitata_c] + L-Glutamate0 [agitata_c] + 2 H+0 [agitata_c] + Phosphate0 [agitata_c]. UTP:L-glutamine amido-ligase (ADP-forming) (EC 6.3.4.2), encoded by agitata_NZ_KI912532_1_2790435_2788810.
- H+0 [agitata_c] + Orotidylic acid0 [agitata_c] + 0.01 agitata_OMPDC_agitata_c upper bound [fraction_reaction] => CO20 [agitata_c] + UMP0 [agitata_c]. orotidine-5'-phosphate carboxy-lyase (UMP-forming) (EC 4.1.1.23), encoded by agitata_NZ_KI912532_1_1733913_1733104.
- H2O0 [agitata_c] + IMP0 [agitata_c] + NAD0 [agitata_c] + 0.01 agitata_IMPD_agitata_c upper bound [fraction_reaction] <=> H+0 [agitata_c] + NADH0 [agitata_c] + XMP0 [agitata_c] + 0.01 agitata_IMPD_agitata_c lower bound [fraction_reaction]. IMP:NAD+ oxidoreductase (EC 1.1.1.205, 1.2.1.14), encoded by agitata_NZ_KI912532_1_2762509_2761061.
- L-Aspartate0 [agitata_c] + Carbamoylphosphate0 [agitata_c] + 0.01 agitata_ASPCT_agitata_c upper bound [fraction_reaction] <=> N-Carbamoyl-L-aspartate0 [agitata_c] + H+0 [agitata_c] + Phosphate0 [agitata_c] + 0.01 agitata_ASPCT_agitata_c lower bound [fraction_reaction]. carbamoyl-phosphate:L-aspartate carbamoyltransferase (EC 2.1.3.2), no gene assigned.
- S-Dihydroorotate0 [agitata_c] + H2O0 [agitata_c] + 0.01 agitata_DHORTS_agitata_c upper bound [fraction_reaction] <=> N-Carbamoyl-L-aspartate0 [agitata_c] + H+0 [agitata_c] + 0.01 agitata_DHORTS_agitata_c lower bound [fraction_reaction]. (S)-dihydroorotate amidohydrolase (EC 3.5.2.3), encoded by agitata_NZ_KI912532_1_372079_371036.
- ATP0 [agitata_c] + NH30 [agitata_c] + XMP0 [agitata_c] + 0.01 agitata_GMPS_agitata_c upper bound [fraction_reaction] => AMP0 [agitata_c] + GMP0 [agitata_c] + 3 H+0 [agitata_c] + PPi0 [agitata_c]. Xanthosine-5'-phosphate:ammonia ligase (AMP-forming) (EC 6.3.5.2, 6.3.4.1), encoded by agitata_NZ_KI912532_1_2760967_2759342.
- Adenylosuccinate0 [agitata_c] + 0.01 agitata_ADSL1r_agitata_c upper bound [fraction_reaction] <=> AMP0 [agitata_c] + Fumarate0 [agitata_c] + 0.01 agitata_ADSL1r_agitata_c lower bound [fraction_reaction]. N6-(1,2-dicarboxyethyl)AMP AMP-lyase (fumarate-forming) (EC 4.3.2.2), encoded by agitata_NZ_KI912532_1_3606105_3604741.
- ATP0 [agitata_c] + L-Glutamine0 [agitata_c] + H2O0 [agitata_c] + XMP0 [agitata_c] + 0.01 agitata_GMPS2_agitata_c upper bound [fraction_reaction] => AMP0 [agitata_c] + L-Glutamate0 [agitata_c] + GMP0 [agitata_c] + 3 H+0 [agitata_c] + PPi0 [agitata_c]. Xanthosine-5'-phosphate:L-glutamine amido-ligase (AMP-forming) (EC 6.3.5.2, 6.3.4.1), encoded by agitata_NZ_KI912532_1_2760967_2759342.
- L-Glutamine0 [agitata_c] + H2O0 [agitata_c] + PRPP0 [agitata_c] + 0.01 agitata_GLUPRT_agitata_c lower bound [fraction_reaction] => L-Glutamate0 [agitata_c] + H+0 [agitata_c] + PPi0 [agitata_c] + 5-Phosphoribosylamine0 [agitata_c]. 5-phosphoribosylamine:diphosphate phospho-alpha-D-ribosyltransferase (glutamate-amidating) (EC 2.4.2.14), encoded by agitata_NZ_KI912532_1_91621_90170.
- H2O0 [agitata_c] + IMP0 [agitata_c] + 0.01 agitata_ICH_agitata_c upper bound [fraction_reaction] <=> FAICAR0 [agitata_c] + 0.01 agitata_ICH_agitata_c lower bound [fraction_reaction]. IMP 1,2-hydrolase (decyclizing) (EC 3.5.4.10), encoded by agitata_NZ_KI912532_1_1442478_1440895.
- 10-Formyltetrahydrofolate0 [agitata_c] + AICAR0 [agitata_c] + 0.01 agitata_AICART_agitata_c upper bound [fraction_reaction] <=> FAICAR0 [agitata_c] + Tetrahydrofolate0 [agitata_c] + 0.01 agitata_AICART_agitata_c lower bound [fraction_reaction]. 10-Formyltetrahydrofolate:5'-phosphoribosyl-5-amino-4-imidazolecarboxamide formyltransferase (EC 2.1.2.3), encoded by agitata_NZ_KI912532_1_1442478_1440895.
- L-Aspartate0 [agitata_c] + GTP0 [agitata_c] + IMP0 [agitata_c] + 0.01 agitata_ADSS_agitata_c upper bound [fraction_reaction] => Adenylosuccinate0 [agitata_c] + GDP0 [agitata_c] + 2 H+0 [agitata_c] + Phosphate0 [agitata_c]. IMP:L-aspartate ligase (GDP-forming) (EC 6.3.4.4), encoded by agitata_NZ_KI912532_1_2146376_2147680.
- Orotate0 [agitata_c] + PRPP0 [agitata_c] + 0.01 agitata_ORPT_agitata_c lower bound [fraction_reaction] => H+0 [agitata_c] + Orotidylic acid0 [agitata_c] + PPi0 [agitata_c]. Orotidine-5'-phosphate:diphosphate phospho-alpha-D-ribosyl-transferase (EC 2.4.2.10), encoded by agitata_NZ_KI912532_1_761493_762110.
- 5-phosphoribosyl-5arboxyaminoimidazole0 [agitata_c] + 0.01 agitata_AIRC3_agitata_c upper bound [fraction_reaction] <=> 5'-Phosphoribosyl-4arboxy-5-aminoimidazole0 [agitata_c] + 0.01 agitata_AIRC3_agitata_c lower bound [fraction_reaction]. 5-carboxyamino-1-(5-phospho-D-ribosyl)imidazole carboxymutase (EC 5.4.99.18), no gene assigned.

Subsystem: Purine and Pyrimidine Biosynthesis